One subsystem of AGORA2 Bacteroides vulgatus dnLKV7, a genome-scale metabolic model of Bacteroides vulgatus dnLKV7, version 2.01: 4 reactions and 9 genes.

reaction | equation | compartment | EC | gene rule | PMID
Oxaloacetate Decarboxylase | proton + Oxaloacetate → Carbon dioxide + Pyruvate | cytosol | 1.1.1.38, 1.1.1.40, 4.1.1.-, 4.1.1.3 | C800_RS13975 or (C800_RS05460 or C800_RS13980) or C800_RS13985 | -
ATP:(R)-Glycerate 3-Phosphotransferase Ec:2.7.1.31 | ATP + D-glycerate → 3-Phospho-D-glycerate + ADP + proton | cytosol | 2.7.1.31 | (C800_RS01870 or C800_RS13100 or WP_005849477.1) or C800_RS00875 | -
Isocitrate:NADP+ Oxidoreductase (Decarboxylating) Ec:1.1.1.42 | Isocitrate + Nicotinamide adenine dinucleotide phosphate ⇌ oxalatosuccinate(3-) + proton + Nicotinamide adenine dinucleotide phosphate - reduced | cytosol | 1.1.1.42 | C800_RS08800 | -
Oxalosuccinate:NADP+ Oxidoreductase (Decarboxylating) Ec:1.1.1.42 | oxalatosuccinate(3-) + proton → 2-Oxoglutarate + Carbon dioxide | cytosol | 1.1.1.42 | C800_RS08800 | -

Subsystem: Unassigned